Starch and sucrose metabolism in an organism or community that the file does not name
Subsystem of ModelinRefCondition_g3p (SystemsBioinformatics/cbmpy), a genome-scale metabolic model of an organism or community that the file does not name. It holds 3 reactions.
The model file names no subsystems; reactions are grouped by the subsystem or pathway that their identifiers have in BiGG, VMH, KEGG or MetaCyc, so a group may be only a fragment of its pathway.

1. glucosylglycerol-phosphate synthase (GGPS), EC 2.4.1.213
   Glycerol 3-phosphate + ADPglucose → ADP + H+ + 2-(beta-D-Glucosyl)-sn-glycerol 3-phosphate  (cytosol)

2. glucosylglycerol 3-phosphatase (GGPP), EC 3.1.3.69
   H2O + 2-(beta-D-Glucosyl)-sn-glycerol 3-phosphate → Phosphate + 2-(beta-D-Glucosyl)-sn-glycerol  (cytosol)

3. alpha-glucosidase (MALT), EC 3.2.1.20
   H2O + Maltose → 2 D-Glucose  (cytosol)